One subsystem of Cacetobut_824Reg (ErlonMendes/Engenharia-Quimica-MATLAB), a genome-scale metabolic model of Clostridium acetobutylicum ATCC 824: 6 reactions.
The model file names no subsystems; reactions are grouped by the subsystem or pathway that their identifiers have in BiGG, VMH, KEGG or MetaCyc, so a group may be only a fragment of its pathway.

1. Adenylyl-sulfate kinase, EC 2.7.1.25
   ATP C10H12N5O13P3 + Adenosine 5'-phosphosulfate ⇌ ADP C10H12N5O10P2 + H+ + 3'-Phosphoadenylyl sulfate  (cytoplasm)

2. Phosphoadenylyl-sulfate reductase (thioredoxin), EC 1.8.4.8
   3'-Phosphoadenylyl sulfate + Reduced thioredoxin → 2 H+ + Oxidized thioredoxin + Adenosine 3',5'-bisphosphate + Sulfite  (cytoplasm)

3. Sulfite reductase (NADPH2), EC 1.8.1.2
   3 H2O + 3 Nicotinamide adenine dinucleotide phosphate + Hydrogen sulfide ⇌ 5 H+ + 3 Nicotinamide adenine dinucleotide phosphate - reduced + Sulfite  (cytoplasm)

4. L-Cysteate:2-oxoglutarate aminotransferase, EC 2.6.1.1
   2-Oxoglutarate + L-Cysteate ⇌ L-Glutamate + a_3spyr  (cytoplasm)

5. Serine O-acetyltransferase, EC 2.3.1.30
   Acetyl-CoA + L-Serine ⇌ Coenzyme A + O-Acetyl-L-serine  (cytoplasm)

6. Cysteine synthase, EC 2.5.1.47, 2.5.1.65
   O-Acetyl-L-serine + Hydrogen sulfide → Acetate + L-Cysteine  (cytoplasm)

Subsystem: Cysteine Metabolism